SRR9222405.asm1 (Gibbons-Lab/2021_microbiome_course_data): Lipid Metabolism
Organism: an organism or community that the file does not name
12 reactions and 7 genes.
The model file names no subsystems; reactions are grouped by the subsystem or pathway that their identifiers have in BiGG, VMH, KEGG or MetaCyc, so a group may be only a fragment of its pathway.

1. 3-Methyl-2-oxopentanoate:lipoamide oxidoreductase(decarboxylating and acceptor-2-methylpropanoylating) (3M2OPLOXRD), EC 1.2.4.4
   (S)-3-Methyl-2-oxopentanoate + H+ + Lipoamide → S-(2-Methylbutanoyl)-dihydrolipoamide + CO2  (cytosol)
   Genes: k141_473_66

2. S-2-methylbutanoyl-CoA enzyme N6-dihydrolipoyllysine (BKDC1)
   S-(2-Methylbutanoyl)-dihydrolipoamide + Coenzyme A ⇌ 2-Methylbutanoyl-CoA + Dihydrolipoamide  (cytosol)
   Genes: k141_473_67

3. 2-methylpropanoyl-CoA enzyme N6-dihydrolipoyllysine (AT_MBD2)
   Dihydrolipoamide + Isobutyryl-CoA ⇌ S-(2-Methylpropanoyl)-dihydrolipoamide + Coenzyme A + H+  (cytosol)
   Genes: k141_473_67

4. Alkaline phosphatase (ALKP_1)
   Dihydroxyacetone phosphate + H2O → Dihydroxyacetone + Phosphate  (cytosol)
   Genes: k141_526_86

5. BKDA2
   3-Methyl-2-oxobutanoate + Lipoamide → S-(2-Methylpropanoyl)-dihydrolipoamide + CO2  (cytosol)
   Genes: k141_473_66

6. Glycerate kinase (GLYCK_1)
   ATP + (R)-Glycerate → 3-Phospho-D-glycerate + ADP + H+  (cytosol)
   Genes: k141_199_192

7. Glycerophosphodiester phosphodiesterase (Glycerophosphocholine) (GPDDA1_1)
   Sn-Glycero-3-phosphocholine + H2O → Choline + Glycerol 3-phosphate + H+  (extracellular space)
   Genes: k141_324_206

8. Glycerophosphodiester phosphodiesterase (Glycerophosphoethanolamine) (GPDDA2_1)
   Glycerophosphoglycerol + H2O → Glycerol 3-phosphate + Glycerol + H+  (extracellular space)
   Genes: k141_324_206

9. Glycerophosphodiester phosphodiesterase (Glycerophosphoserine) (GPDDA3_1)
   Glycerophosphoserine + H2O → Glycerol 3-phosphate + H+ + L-Serine  (extracellular space)
   Genes: k141_324_206

10. Glycerophosphodiester phosphodiesterase (Glycerophosphoglycerol) (GPDDA4_1)
   Glycerophosphoglycerol [extracellular space] + H2O [cytosol] → Glycerol 3-phosphate [cytosol] + Glycerol [cytosol] + H+ [cytosol]
   Genes: k141_324_206

11. Glycerol kinase (reversible) (GLYK1)
   ATP + Glycerol → ADP + Glycerol 3-phosphate + H+  (cytosol)
   Genes: k141_623_34

12. NAD diphosphatase, peroxisomal (NADDPp_1)
   H2O + Nicotinamide adenine dinucleotide ⇌ AMP + NMN + 2 H+  (cytosol)
   Genes: k141_452_53